One subsystem of SRR9205914.asm1 (Gibbons-Lab/2021_microbiome_course_data), a genome-scale metabolic model of an organism or community that the file does not name: 16 reactions and 9 genes.
The model file names no subsystems; reactions are grouped by the subsystem or pathway that their identifiers have in BiGG, VMH, KEGG or MetaCyc, so a group may be only a fragment of its pathway.

1. Acetyl-CoA C-acyltransferase (hexanoyl-CoA) (r), EC 2.3.1.9
   Acetyl-CoA + Hexanoyl-CoA (n-C6:0CoA) <=> 3-Oxooctanoyl-CoA + CoA  (cytosol)

2. Acetyl-CoA carboxylase, EC 6.4.1.2
   Acetyl-CoA + ATP + Bicarbonate => ADP + H+ + Malonyl CoA + Phosphate  (cytosol)
   Genes: k141_21_102 or k141_21_104 or k141_21_39 or (k141_21_102 and k141_64_326)

3. Malonyl-CoA-ACP transacylase, EC 2.3.1.-, 2.3.1.0, 2.3.1.39, 2.3.1.85, 2.3.1.86
   Acyl carrier protein + Malonyl CoA <=> CoA + Malonyl-[acyl-carrier protein]  (cytosol)
   Genes: k141_45_83 or (k141_45_83 and k141_7_9)

4. Acyl-CoA dehydrogenase (hexanoyl-CoA), EC 1.3.99.3
   FAD + Hexanoyl-CoA (n-C6:0CoA) <=> FADH2 + Trans-Hex-2-enoyl-CoA  (cytosol)
   Genes: k141_21_154

5. Acyl-CoA dehydrogenase (octanoyl-CoA), EC 1.3.3.6, 1.3.8.7, 1.3.8.8, 1.3.99.-, 1.3.99.3
   FAD + Octanoyl-CoA (n-C8:0CoA) <=> FADH2 + Trans-Oct-2-enoyl-CoA  (cytosol)
   Genes: k141_21_154

6. Acyl-CoA dehydrogenase (decanoyl-CoA), EC 1.3.99.3
   Decanoyl-CoA (n-C10:0CoA) + FAD <=> Trans-Dec-2-enoyl-CoA + FADH2  (cytosol)
   Genes: k141_21_154

7. Acyl-CoA dehydrogenase (dodecanoyl-CoA), EC 1.3.3.6, 1.3.8.7, 1.3.8.8, 1.3.99.-, 1.3.99.3
   Dodecanoyl-CoA (n-C12:0CoA) + FAD <=> Trans-Dodec-2-enoyl-CoA + FADH2  (cytosol)
   Genes: k141_21_154

8. Acyl-CoA dehydrogenase (tetradecanoyl-CoA), EC 1.3.3.6, 1.3.8.7, 1.3.8.8, 1.3.8.9, 1.3.99.-, 1.3.99.3
   FAD + Tetradecanoyl-CoA (n-C14:0CoA) <=> FADH2 + Trans-Tetradec-2-enoyl-CoA  (cytosol)
   Genes: k141_21_154

9. 3-cis-2-trans-enoyl-CoA isomerase, EC 5.3.3.8
   Tetradecenoyl-CoA (n-C14:1CoA) <=> Trans-Tetradec-2-enoyl-CoA  (cytosol)

10. Acyl-CoA dehydrogenase (hexadecanoyl-CoA), EC 1.3.3.6, 1.3.8.7, 1.3.8.8, 1.3.8.9, 1.3.99.-, 1.3.99.3
   FAD + Palmitoyl-CoA (n-C16:0CoA) <=> FADH2 + Trans-Hexadec-2-enoyl-CoA  (cytosol)
   Genes: k141_21_154

11. Acyl-CoA dehydrogenase (octadecanoyl-CoA)
   FAD + Stearoyl-CoA (n-C18:0CoA) <=> FADH2 + Trans-Octadec-2-enoyl-CoA  (cytosol)
   Genes: k141_21_154

12. Acetyl-CoA C-acyltransferase (3-oxovaleryl-CoA)
   Acetyl-CoA + Propanoyl-CoA <=> 3-Ocopentanoyl-CoA + CoA  (cytosol)

13. 3-hydroxyacyl-CoA dehydrogenase (3-hydroxyacyl-CoA dehydrogenase (3-oxovaleryl-CoA))
   3-Ocopentanoyl-CoA + H+ + NADH <=> 3-Hydroxypentoyl-CoA + NAD+  (cytosol)

14. 3-hydroxyacyl-CoA dehydratase (3-hydroxypentanoyl-CoA)
   3-Hydroxypentoyl-CoA <=> H2O + Pent-2-enoyl-CoA  (cytosol)

15. Acyl-CoA dehydrogenase (butanoyl-CoA), EC 1.3.3.6, 1.3.8.1, 1.3.8.7, 1.3.99.-, 1.3.99.3
   Butanoyl-CoA + FAD => Crotonoyl-CoA + FADH2  (cytosol)
   Genes: k141_21_154

16. Acyl-CoA dehydrogenase (butanoyl-CoA)
   Crotonoyl-CoA + FADH2 => Butanoyl-CoA + FAD  (cytosol)
   Genes: k141_21_154 or k141_21_155 or k141_21_156

Genes: k141_21_102, k141_21_104, k141_21_39, k141_64_326, k141_21_154, k141_21_155, k141_21_156, k141_45_83, k141_7_9

Subsystem: Membrane Lipid Metabolism